Phosphatidylcholine Biosynthesis PC(18:1(11Z)/24:0) (SMP0080610, PW081626)

Organism: Bos taurus
Category: Metabolite Pathway / Metabolic
Propagated by homology from SMP0014417

Summary
Phosphatidylcholines (PC) are a class of phospholipids that incorporate a phosphocholine headgroup into a diacylglycerol backbone. They are the most abundant phospholipid in eukaryotic cell membranes and has both structural and signalling roles. In eukaryotes, there exist two phosphatidylcholine biosynthesis pathways: the Kennedy pathway and the methylation pathway. The Kennedy pathway begins with the direct phosphorylation of free choline into phosphocholine followed by conversion into CDP-choline and subsequently phosphatidylcholine. It is the major synthesis route in animals. The methylation pathway involves the 3 successive methylations of phosphatidylethanolamine to form phosphatidylcholine. The first reaction of the Kennedy pathway involves the cytosol-localized enzyme choline/ethanolamine kinase catalyzing the conversion of choline into phosphocholine. Second, choline-phosphate cytidylyltransferase, localized to the endoplasmic reticulum membrane, catalyzes the conversion of phosphocholine to CDP-choline. Last, choline/ethanolaminephosphotransferase catalyzes phosphatidylcholine biosynthesis from CDP-choline. It requires either magnesium or manganese ions as cofactors. A parallel Kennedy pathway forms phosphatidylethanolamine from ethanolamine - the only difference being a different enzyme, ethanolamine-phosphate cytidylyltransferase, catalyzing the second step. Phosphatidylethanolamine is also synthesized from phosphatidylserine in the mitochondrial membrane by phosphatidylserine decarboxylase. Phosphatidylethanolamine funnels into the methylation pathway in which phosphatidylethanolamine N-methyltransferase (PEMT) then catalyzes three sequential N-methylation steps to convert phosphatidylethanolamine to phosphatidylcholine. PEMT uses S-adenosyl-L-methionine as a methyl donor.

Steps
1. PS(18:1(11Z)/24:0) => Carbon dioxide + PE(18:1(11Z)/24:0); catalysed by Phosphatidylserine decarboxylase proenzyme, mitochondrial (PISD)
2. Transport: PE(18:1(11Z)/24:0) [Mitochondrial Inner Membrane] => PE(18:1(11Z)/24:0) [Mitochondrial membrane]
3. Transport: PE(18:1(11Z)/24:0) [Endoplasmic Reticulum Membrane] => PE(18:1(11Z)/24:0) [Mitochondrial membrane]
4. S-Adenosylmethionine + PE(18:1(11Z)/24:0) => S-Adenosylhomocysteine + PE-NMe(18:1(11Z)/24:0); catalysed by Phosphatidylethanolamine N-methyltransferase (PEMT)
5. PE-NMe(18:1(11Z)/24:0) + S-Adenosylmethionine => PE-NMe2(18:1(11Z)/24:0) + S-Adenosylhomocysteine; catalysed by Phosphatidylethanolamine N-methyltransferase (PEMT); EC 2.1.1.71
6. PE-NMe2(18:1(11Z)/24:0) + S-Adenosylmethionine => S-Adenosylhomocysteine + PC(18:1(11Z)/24:0); catalysed by Phosphatidylethanolamine N-methyltransferase (PEMT); EC 2.1.1.71
7. Transport: PC(18:1(11Z)/24:0) [Endoplasmic Reticulum Membrane] => PC(18:1(11Z)/24:0) [Mitochondrial membrane]
8. Ethanolamine + Adenosine triphosphate => Adenosine diphosphate + Hydrogen Ion + O-Phosphoethanolamine; catalysed by Choline kinase alpha (CHKA); EC 2.7.1.82
9. Cytidine triphosphate + O-Phosphoethanolamine => CDP-Ethanolamine + Pyrophosphate; catalysed by Ethanolamine-phosphate cytidylyltransferase (PCYT2); EC 2.7.7.14
10. CDP-Ethanolamine + DG(18:1(11Z)/24:0/0:0) => Cytidine monophosphate + PE(18:1(11Z)/24:0); catalysed by Ethanolaminephosphotransferase 1 (SELENOI)
11. Choline + Adenosine triphosphate => Adenosine diphosphate + Phosphorylcholine; catalysed by Choline kinase alpha (CHKA)
12. Cytidine triphosphate + Phosphorylcholine => CDP-Choline + Pyrophosphate; catalysed by Ethanolamine-phosphate cytidylyltransferase (PCYT2); EC 2.7.7.15
13. CDP-Choline + DG(18:1(11Z)/24:0/0:0) => Cytidine monophosphate + Hydrogen Ion + PC(18:1(11Z)/24:0); catalysed by Ethanolaminephosphotransferase 1 (SELENOI)

Proteins
Phosphatidylethanolamine N-methyltransferase (PEMT, Q7YRH6); Phosphatidylserine decarboxylase proenzyme, mitochondrial (PISD, Q58DH2); Ethanolamine-phosphate cytidylyltransferase (PCYT2, Q5EA75); Choline kinase alpha (CHKA, F1MI39); Ethanolaminephosphotransferase 1 (SELENOI, Q17QM4)

Metabolites
Adenosine diphosphate; Adenosine triphosphate; CDP-Choline; CDP-Ethanolamine; Carbon dioxide; Choline; Cytidine monophosphate; Cytidine triphosphate; DG(18:1(11Z)/24:0/0:0); Ethanolamine; Hydrogen Ion; O-Phosphoethanolamine; PC(18:1(11Z)/24:0); PE(18:1(11Z)/24:0); PE-NMe(18:1(11Z)/24:0); PE-NMe2(18:1(11Z)/24:0); PS(18:1(11Z)/24:0); Phosphorylcholine; Pyrophosphate; S-Adenosylhomocysteine; S-Adenosylmethionine

References
PMID 16305752, PMID 19393038, PMID 6859873